One subsystem of KBase model GCF_000195715.1, a genome-scale metabolic model of Bordetella pertussis Tohama I: 9 reactions and 6 genes.
The model file names no subsystems; reactions are grouped by the subsystem or pathway that their identifiers have in BiGG, VMH, KEGG or MetaCyc, so a group may be only a fragment of its pathway.

- 2-Oxoglutarate + L-2-Aminoadipate <-> L-Glutamate + 2-Oxoadipate in the cytosol. L-2-Aminoadipate:2-oxoglutarate aminotransferase (EC 2.6.1.39), encoded by BP3685. KEGG R01939.
- L-2-Amino-6-oxopimelate -> H2O + H+ + tetrahydrodipicolinate in the cytosol. rxn03012 (EC 3.5.99.-), no gene assigned. KEGG R04336.
- CoA + N-Succinyl-L-2-amino-6-oxopimelate -> H2O + Succinyl-CoA + tetrahydrodipicolinate in the cytosol. Succinyl-CoA:2,3,4,5-tetrahydropyridine-2,6-dicarboxylate N-succinyltransferase (EC 2.3.1.117), encoded by BP1764. KEGG R04365.
- H2O + N-Succinyl-L-2,6-diaminopimelate <-> Succinate + LL-2,6-Diaminopimelate in the cytosol. N-Succinyl-LL-2,6-diaminoheptanedioate amidohydrolase (EC 3.5.1.18), encoded by BP1763. KEGG R02734.
- LL-2,6-Diaminopimelate <-> meso-2,6-Diaminopimelate in the cytosol. LL-2,6-Diaminoheptanedioate 2-epimerase (EC 5.1.1.7), encoded by BP3074. KEGG R02735.
- ATP + meso-2,6-Diaminopimelate + UDP-N-acetylmuramoyl-L-alanyl-D-glutamate -> ADP + Phosphate + H+ + UDP-N-acetylmuramoyl-L-alanyl-D-gamma-glutamyl-meso-2-6-diaminopimelate in the cytosol. UDP-N-acetylmuramoyl-L-alanyl-D-glutamate:(L)-meso-2,6-diaminoheptanedioate gamma-ligase (ADP-forming) (EC 6.3.2.13), encoded by BP3027. KEGG R02788.
- ATP + Ala-Ala + UDP-N-acetylmuramoyl-L-alanyl-D-gamma-glutamyl-meso-2-6-diaminopimelate -> ADP + Phosphate + H+ + UDP-N-acetylmuramoyl-L-alanyl-D-glutamyl-6-carboxy-L-lysyl-D-alanyl- D-alanine in the cytosol. UDP-N-acetylmuramoyl-L-alanyl-D-glutamyl-meso-2,6-diaminoheptanedioate:D-alanyl-D-alanine ligase(ADP-forming) (EC 6.3.2.10, 6.3.2.15), no gene assigned. KEGG R04617.
- H+ + meso-2,6-Diaminopimelate -> CO2 + L-Lysine in the cytosol. meso-2,6-diaminoheptanedioate carboxy-lyase (L-lysine-forming) (EC 4.1.1.20), encoded by BP3653. KEGG R00451.
- NADPH + H+ + Dihydrodipicolinate -> NADP + tetrahydrodipicolinate in the cytosol. 2,3,4,5-Tetrahydrodipicolinate:NADP+ oxidoreductase (EC 1.3.1.26), no gene assigned. KEGG R04199.

Subsystem: Lysine biosynthesis